Transport, Outer Membrane in Curtobacterium flaccumfaciens UCD AKU
Subsystem of EMBL GEMs Curtobacterium flaccumfaciens UCD AKU, a genome-scale metabolic model of Curtobacterium flaccumfaciens UCD AKU. It holds 10 reactions and 1 gene.
The model file names no subsystems; reactions are grouped by the subsystem or pathway that their identifiers have in BiGG, VMH, KEGG or MetaCyc, so a group may be only a fragment of its pathway.

1. Adenosine transport via diffusion (extracellular to periplasm)
   Adenosine [extracellular space] ⇌ Adenosine [periplasm]

2. Benzaldehyde transport via diffusion (Extra-organism to periplasm)
   Benzaldehyde [periplasm] ⇌ Benzaldehyde [extracellular space]

3. Benzoate transport via diffusion (extracellular to periplasm)
   Benzoate [extracellular space] ⇌ Benzoate [periplasm]

4. Deoxyadenosine transport via diffusion (extracellular to periplasm)
   Deoxyadenosine [extracellular space] ⇌ Deoxyadenosine [periplasm]

5. Deoxycytidine transport via diffusion (extracellular to periplasm)
   Deoxycytidine [extracellular space] ⇌ Deoxycytidine [periplasm]

6. 4-hydroxyphenylacetate transport via diffusion (extracellular to periplasm)
   4-Hydroxyphenylacetate [extracellular space] ⇌ 4-Hydroxyphenylacetate [periplasm]
   Genes: WP_017886760.1

7. Inosine transport via diffusion (extracellular to periplasm)
   Inosine [extracellular space] ⇌ Inosine [periplasm]

8. Protoheme transport irreversible out via diffusion (periplasm to extracellular)
   Protoheme [periplasm] → Protoheme [extracellular space]

9. Salmochelin S4 Fe III transport via ton system extracellular
   H+ [periplasm] + Salmochelin-S4-Fe-III [extracellular space] → H+ [cytosol] + Salmochelin-S4-Fe-III [periplasm]

10. Vanillate transport via diffusion  extracellular to periplasm
   Vanillate [extracellular space] ⇌ Vanillate [periplasm]